One subsystem of 273121.8 (emmamglass/PATHGENN), a genome-scale metabolic model of Wolinella succinogenes DSM 1740: 3 reactions and 2 genes.
The model file names no subsystems; reactions are grouped by the subsystem or pathway that their identifiers have in BiGG, VMH, KEGG or MetaCyc, so a group may be only a fragment of its pathway.
Gene identifiers with a prefix, such as vir:X953_15095, appear to be sequence matches in KEGG and can belong to other species.

1. Estrone 3-sulfate sulfohydrolase, EC 3.1.6.1, 3.1.6.2
   Estrone 3-sulfate + H2O -> Estrone + Sulfate + H+  (cytosol)
   Genes: vir:X953_15095

2. rxn03260, EC 2.1.1.6
   2-OH-Estradiol + S-Adenosyl-L-methionine <-> 2-Methoxyestradiol-17beta + S-Adenosyl-homocysteine + H+  (cytosol)
   Genes: mlp:MLM_2442

3. S-Adenosyl-L-Methionine:2-Hydroxyestrone O-Methyltransferase, EC 2.1.1.6
   2-Hydroxyestrone + S-Adenosyl-L-methionine <-> 2-Methoxyestrone + S-Adenosyl-homocysteine + H+  (cytosol)
   Genes: mlp:MLM_2442

Subsystem: Steroid hormone biosynthesis